Folate metabolism in Acinetobacter baumannii AB 2007 16 25 01 7
Subsystem of AGORA2 Acinetobacter baumannii AB 2007 16 25 01 7, a genome-scale metabolic model of Acinetobacter baumannii AB 2007 16 25 01 7, version 2.01. It holds 24 reactions and 20 genes.

1. 4-amino-4-deoxychorismate synthase, EC 2.6.1.85
   chorismate + L-glutamine => 4-amino-4-deoxychorismate + L-glutamate  (cytosol)
   Genes: 1221253.3.1975_22.peg or 1221253.3.2860_21.peg

2. 4-aminobenzoate synthase, EC 4.1.3.38
   4-amino-4-deoxychorismate => 4-Aminobenzoate + H+ + Pyruvate  (cytosol)
   Genes: 1221253.3.660.peg

3. dihydropteroate synthase, EC 2.5.1.15
   2-Amino-4-hydroxy-6-hydroxymethyl-7,8-dihydropteridine + 4-Aminobenzoate => Dihydropteroate + H2O  (cytosol)
   Genes: B749_RS0102795

4. dihydrofolate synthase, EC 6.3.2.12
   ATP + Dihydropteroate + L-glutamate => ADP + 7,8-Dihydrofolate + H+ + phosphate  (cytosol)
   Genes: 1221253.3.3318_11_19.peg

5. dihydrofolate reductase, EC 1.5.1.3
   7,8-Dihydrofolate + NADP+ <=> Folate + NADPH  (cytosol)
   Genes: B749_RS0105900

6. Dihydrofolate Reductase, EC 1.5.1.3
   7,8-Dihydrofolate + H+ + NADPH <=> NADP+ + 5,6,7,8-Tetrahydrofolate  (cytosol)
   Genes: 1221253.3.1148_12.peg

7. TetrahydrofolateL-glutamate gamma-ligase (ADP-forming), EC 6.3.2.17
   ATP + L-glutamate + 5,6,7,8-Tetrahydrofolate => ADP + H+ + phosphate + Tetrahydrofolyl-[Glu](2)  (cytosol)
   Genes: 1221253.3.3318_11_19.peg

8. dihydropteroate synthase, EC 2.5.1.15
   2-Amino-4-hydroxy-6-hydroxymethyl-7,8-dihydropteridine diphosphate + 4-Aminobenzoate => Dihydropteroate + Diphosphate  (cytosol)
   Genes: 1221253.3.537.peg

9. Folylpolyglutamate Synthetase (10Fthf), EC 6.3.2.17
   10-Formyltetrahydrofolate + ATP + 4 L-glutamate => 10-formyltetrahydrofolate-[Glu](5) + ADP + 3 H2O + H+ + phosphate  (cytosol)
   Genes: B749_RS0117065 and B749_RS0117065

10. alkaline phosphatase (Dihydroneopterin), EC 3.1.3.1
   7,8-dihydroneopterin 3-triphosphate(4-) + 3 H2O => Dihydroneopterin + 2 H+ + 3 phosphate  (cytosol)
   Genes: B749_RS0105865

11. dihydroneopterin aldolase, EC 4.1.2.25
   Dihydroneopterin => 2-Amino-4-hydroxy-6-hydroxymethyl-7,8-dihydropteridine + glycolaldehyde  (cytosol)
   Genes: 1221253.3.3442_7.peg

12. 2-amino-4-hydroxy-6-hydroxymethyldihydropteridine diphosphokinase, EC 2.7.6.3
   2-Amino-4-hydroxy-6-hydroxymethyl-7,8-dihydropteridine + ATP => 2-Amino-4-hydroxy-6-hydroxymethyl-7,8-dihydropteridine diphosphate + AMP + H+  (cytosol)
   Genes: 1221253.3.1029.peg or 1221253.3.3443.peg

13. Meso-diaminopimelate D-dehydrogenase, EC 1.4.1.16
   meso-2,6-Diaminoheptanedioate + H2O + NADP+ <=> H+ + L-2-Amino-6-oxopimelate + NADPH + Ammonium  (cytosol)
   Genes: 1221253.3.588.peg

14. Dihydroneopterin triphosphate pyrophosphatase, EC 3.6.1.-
   7,8-dihydroneopterin 3-triphosphate(4-) + H2O => Dihydroneopterin monophosphate + H+ + Diphosphate  (cytosol)

15. Dihydroneopterin monophosphate dephosphorylase, EC 3.6.1.-
   Dihydroneopterin monophosphate + H2O => Dihydroneopterin + phosphate  (cytosol)

16. 5-Formethyltetrahydrofolate Cyclo-Ligase, EC 6.3.3.2
   5-formyltetrahydrofolate(2-) + ATP => ADP + 5,10-Methenyltetrahydrofolate + phosphate  (cytosol)
   Genes: B749_RS0104415

17. Methenyltetrahydrofolate Cyclohydrolase, EC 3.5.4.9
   H2O + 5,10-Methenyltetrahydrofolate <=> 10-Formyltetrahydrofolate + H+  (cytosol)
   Genes: B749_RS0102830 and B749_RS0102830

18. formyltetrahydrofolate deformylase, EC 3.5.1.10
   10-Formyltetrahydrofolate + H2O => Formate + H+ + 5,6,7,8-Tetrahydrofolate  (cytosol)
   Genes: B749_RS0105930

19. Methylenetetrahydrofolate Dehydrogenase (NADP), EC 1.5.1.5
   5,10-Methylenetetrahydrofolate + NADP+ <=> 5,10-Methenyltetrahydrofolate + NADPH  (cytosol)
   Genes: B749_RS0102830 and B749_RS0102830

20. methylenetetrahydrofolate reductase NADPH2, EC 1.5.1.20
   5-Methyltetrahydrofolate + NADP+ <=> 2 H+ + 5,10-Methylenetetrahydrofolate + NADPH  (cytosol)
   Genes: B749_RS0114585 or B749_RS0109420

21. GTP 7, 8-8, 9-Dihydrolase, EC 3.5.4.16
   GTP + H2O => Formamidopyrimidine nucleoside triphosphate  (cytosol)
   Genes: B749_RS0111940

22. Formamidopyrimidine Nucleoside Triphosphate 7, 8-8, 9-Dihydrolase, EC 3.5.4.16
   Formamidopyrimidine nucleoside triphosphate + H2O => 2,5-Diaminopyrimidine nucleoside triphosphate + Formate + H+  (cytosol)
   Genes: B749_RS0111940

23. GTP 7, 8-8, 9-Dihydrolase, EC 3.5.4.16
   2,5-Diaminopyrimidine nucleoside triphosphate => 2,5-Diamino-6-(5-triphosphoryl-3,4-trihydroxy-2-oxopentyl)- amino-4-oxopyrimidine  (cytosol)
   Genes: B749_RS0111940

24. 2-Amino-4-Hydroxy-6- (Erythro-1, 2, 3-Trihydroxypropyl) Dihydropteridine Triphosphate 7, 8-8, 9-Dihydrolase, EC 3.5.4.16
   7,8-dihydroneopterin 3-triphosphate(4-) + H2O => 2,5-Diamino-6-(5-triphosphoryl-3,4-trihydroxy-2-oxopentyl)- amino-4-oxopyrimidine  (cytosol)
   Genes: B749_RS0111940